AGORA2 Staphylococcus lugdunensis VCU139: Nucleotide salvage pathway
Organism: Staphylococcus lugdunensis VCU139
4 reactions and 6 genes.

1. Adenine Phosphoribosyltransferase, EC 2.4.2.7, 2.4.2.8
   Adenine + 5-Phospho-alpha-D-ribose 1-diphosphate -> AMP + Diphosphate  (cytosol)
   Genes: AL499_RS00795 or SEVCU139_RS03195
   Rhea 16612; KEGG R00190; MetaNetX MNXR95482

2. Guanine Phosphoribosyltransferase, EC 2.4.2.22, 2.4.2.7, 2.4.2.8
   Guanine + 5-Phospho-alpha-D-ribose 1-diphosphate -> GMP + Diphosphate  (cytosol)
   Genes: SEVCU139_RS00340
   Rhea 25427; KEGG R01229; MetaNetX MNXR100409

3. Hypoxanthine Phosphoribosyltransferase (Hypoxanthine), EC 2.4.2.8
   Hypoxanthine + 5-Phospho-alpha-D-ribose 1-diphosphate -> IMP + Diphosphate  (cytosol)
   Genes: SEVCU139_RS00340
   Rhea 17976; KEGG R01132; MetaNetX MNXR100752

4. uracil phosphoribosyltransferase, EC 2.4.2.9
   5-Phospho-alpha-D-ribose 1-diphosphate + uracil -> Diphosphate + UMP  (cytosol)
   Genes: (upp or SEVCU139_RS04800 or SEVCU139_RS11485) and SEVCU139_RS11485
   KEGG R00966; MetaNetX MNXR105142